# Lysine degradation - rtea
KEGG pathway rtea00310
Organism: rtea
Derived from the reference map by orthology, which does not show that the pathway is active here.
Class: Metabolism > Amino acid metabolism

Reactions:
- Crotonoyl-CoA => (S)-3-Hydroxybutanoyl-CoA. (S)-3-Hydroxybutanoyl-CoA <=> Crotonoyl-CoA + H2O (R03026, EC 4.2.1.17). Catalysed by enoyl-CoA hydratase: HK414_03685; 3-hydroxyacyl-CoA dehydrogenase / enoyl-CoA hydratase / 3-hydroxybutyryl-CoA epimerase: HK414_22340.
- (S)-3-Hydroxybutanoyl-CoA <=> Acetoacetyl-CoA. (S)-3-Hydroxybutanoyl-CoA + NAD+ <=> Acetoacetyl-CoA + NADH + H+ (R01975, EC 1.1.1.35). Catalysed by 3-hydroxyacyl-CoA dehydrogenase / enoyl-CoA hydratase / 3-hydroxybutyryl-CoA epimerase: HK414_22340.
- Acetoacetyl-CoA => Acetyl-CoA. 2 Acetyl-CoA <=> CoA + Acetoacetyl-CoA (R00238, EC 2.3.1.9). Catalysed by acetyl-CoA C-acetyltransferase: HK414_22395.
